glycolateanerobicNO3 (SBRG/MetPath): Membrane Lipid Metabolism
Organism: Escherichia coli str. K-12 substr. MG1655
41 reactions and 15 genes.

reaction | equation | compartment | EC | gene rule | PMID
Acetyl-CoA acyltransferase (hexadecanoyl-CoA), (r) | 3-Oxooctadecanoyl-CoA + CoA <-> Acetyl-CoA + Palmitoyl-CoA (n-C16:0CoA) | cytosol | - | fadI or fadA | -
Acetyl-CoA C-acetyltransferase | 2 Acetyl-CoA <-> Acetoacetyl-CoA + CoA | cytosol | 2.3.1.9 | atoB or fadI or fadA | -
3-hydroxyacyl-CoA dehydrogenase (acetoacetyl-CoA) | Acetoacetyl-CoA + H+ + NADH <-> (S)-3-Hydroxybutanoyl-CoA + NAD+ | cytosol | 1.1.1.35 | fadB or fadJ | -
3-hydroxyacyl-CoA dehydratase (3-hydroxybutanoyl-CoA) | (S)-3-Hydroxybutanoyl-CoA <-> Crotonoyl-CoA + H2O | cytosol | 4.2.1.150, 4.2.1.17, 4.2.1.55 | fadB or fadJ | -
Acyl-CoA dehydrogenase (butanoyl-CoA) | Butanoyl-CoA + FAD <-> Crotonoyl-CoA + FADH2 | cytosol | 1.3.3.6, 1.3.8.1, 1.3.8.7 | fadE | -
Acetyl-CoA C-acyltransferase (butanoyl-CoA) (r) | Acetyl-CoA + Butanoyl-CoA <-> 3-Oxohexanoyl-CoA + CoA | cytosol | 2.3.1.16, 2.3.1.9 | fadI or fadA | -
3-hydroxyacyl-CoA dehydrogenase (3-oxohexanoyl-CoA) | 3-Oxohexanoyl-CoA + H+ + NADH <-> (S)-3-Hydroxyhexanoyl-CoA + NAD+ | cytosol | 1.1.1.211, 1.1.1.35 | fadB or fadJ | -
3-hydroxyacyl-CoA dehydratase (3-hydroxyhexanoyl-CoA) | (S)-3-Hydroxyhexanoyl-CoA <-> H2O + Trans-Hex-2-enoyl-CoA | cytosol | 4.2.1.17, 4.2.1.74 | fadB or fadJ | -
Acyl-CoA dehydrogenase (hexanoyl-CoA) | FAD + Hexanoyl-CoA (n-C6:0CoA) <-> FADH2 + Trans-Hex-2-enoyl-CoA | cytosol | 1.3.99.3 | fadE | -
Acetyl-CoA C-acyltransferase (hexanoyl-CoA) (r) | Acetyl-CoA + Hexanoyl-CoA (n-C6:0CoA) <-> 3-Oxooctanoyl-CoA + CoA | cytosol | 2.3.1.9 | fadI or fadA | -
3-hydroxyacyl-CoA dehydrogenase (3-oxooctanoyl-CoA) | 3-Oxooctanoyl-CoA + H+ + NADH <-> (S)-3-Hydroxyoctanoyl-CoA + NAD+ | cytosol | 1.1.1.211, 1.1.1.35 | fadB or fadJ | -
3-hydroxyacyl-CoA dehydratase (3-hydroxyoctanoyl-CoA) | (S)-3-Hydroxyoctanoyl-CoA <-> H2O + Trans-Oct-2-enoyl-CoA | cytosol | 4.2.1.17, 4.2.1.74 | fadB or fadJ | -
Acyl-CoA dehydrogenase (octanoyl-CoA) | FAD + Octanoyl-CoA (n-C8:0CoA) <-> FADH2 + Trans-Oct-2-enoyl-CoA | cytosol | 1.3.3.6, 1.3.8.7, 1.3.8.8 | fadE | -
Acetyl-CoA C-acyltransferase (octanoyl-CoA) (r) | Acetyl-CoA + Octanoyl-CoA (n-C8:0CoA) <-> 3-Oxodecanoyl-CoA + CoA | cytosol | 2.3.1.16, 2.3.1.9 | fadI or fadA | -
3-hydroxyacyl-CoA dehydrogenase (3-oxodecanoyl-CoA) | 3-Oxodecanoyl-CoA + H+ + NADH <-> (S)-3-Hydroxydecanoyl-CoA + NAD+ | cytosol | 1.1.1.211, 1.1.1.35 | fadB or fadJ | -
3-hydroxyacyl-CoA dehydratase (3-hydroxydecanoyl-CoA) | (S)-3-Hydroxydecanoyl-CoA <-> Trans-Dec-2-enoyl-CoA + H2O | cytosol | 4.2.1.17, 4.2.1.74 | fadB or fadJ | -
Acyl-CoA dehydrogenase (decanoyl-CoA) | Decanoyl-CoA (n-C10:0CoA) + FAD <-> Trans-Dec-2-enoyl-CoA + FADH2 | cytosol | 1.3.99.3 | fadE | -
Acetyl-CoA C-acyltransferase (decanoyl-CoA) (r) | Acetyl-CoA + Decanoyl-CoA (n-C10:0CoA) <-> 3-Oxododecanoyl-CoA + CoA | cytosol | 2.3.1.9 | fadI or fadA | -
3-hydroxyacyl-CoA dehydrogenase (3-oxododecanoyl-CoA) | 3-Oxododecanoyl-CoA + H+ + NADH <-> (S)-3-Hydroxydodecanoyl-CoA + NAD+ | cytosol | 1.1.1.211, 1.1.1.35 | fadB or fadJ | -
3-hydroxyacyl-CoA dehydratase (3-hydroxydodecanoyl-CoA) | (S)-3-Hydroxydodecanoyl-CoA <-> Trans-Dodec-2-enoyl-CoA + H2O | cytosol | 4.2.1.17, 4.2.1.74 | fadB or fadJ | -
Acyl-CoA dehydrogenase (dodecanoyl-CoA) | Dodecanoyl-CoA (n-C12:0CoA) + FAD <-> Trans-Dodec-2-enoyl-CoA + FADH2 | cytosol | 1.3.3.6, 1.3.8.7, 1.3.8.8 | fadE | -
Acetyl-CoA C-acyltransferase (dodecanoyl-CoA) (r) | Acetyl-CoA + Dodecanoyl-CoA (n-C12:0CoA) <-> 3-Oxotetradecanoyl-CoA + CoA | cytosol | 2.3.1.16, 2.3.1.9 | fadI or fadA | -
3-hydroxyacyl-CoA dehydrogenase (3-oxotetradecanoyl-CoA) | 3-Oxotetradecanoyl-CoA + H+ + NADH <-> (S)-3-Hydroxytetradecanoyl-CoA + NAD+ | cytosol | 1.1.1.211, 1.1.1.35 | fadB or fadJ | -
3-hydroxyacyl-CoA dehydratase (3-hydroxytetradecanoyl-CoA) | (S)-3-Hydroxytetradecanoyl-CoA <-> H2O + Trans-Tetradec-2-enoyl-CoA | cytosol | 4.2.1.17, 4.2.1.74 | fadB or fadJ | -
Acyl-CoA dehydrogenase (tetradecanoyl-CoA) | FAD + Tetradecanoyl-CoA (n-C14:0CoA) <-> FADH2 + Trans-Tetradec-2-enoyl-CoA | cytosol | 1.3.3.6, 1.3.8.7, 1.3.8.8 | fadE | -
3-cis-2-trans-enoyl-CoA isomerase | Tetradecenoyl-CoA (n-C14:1CoA) <-> Trans-Tetradec-2-enoyl-CoA | cytosol | 5.3.3.8 | fadB | -
Acetyl-CoA C-acyltransferase (tetradecanoyl-CoA) (r) | Acetyl-CoA + Tetradecanoyl-CoA (n-C14:0CoA) <-> 3-Oxohexadecanoyl-CoA + CoA | cytosol | 2.3.1.155, 2.3.1.16, 2.3.1.9 | fadI or fadA | -
3-hydroxyacyl-CoA dehydrogenase (3-oxohexadecanoyl-CoA) | 3-Oxohexadecanoyl-CoA + H+ + NADH <-> (S)-3-Hydroxyhexadecanoyl-CoA + NAD+ | cytosol | 1.1.1.211, 1.1.1.35 | fadB or fadJ | -
3-hydroxyacyl-CoA dehydratase (3-hydroxyhexadecanoyl-CoA) | (S)-3-Hydroxyhexadecanoyl-CoA <-> H2O + Trans-Hexadec-2-enoyl-CoA | cytosol | 4.2.1.17, 4.2.1.74 | fadB or fadJ | -
Acyl-CoA dehydrogenase (hexadecanoyl-CoA) | FAD + Palmitoyl-CoA (n-C16:0CoA) <-> FADH2 + Trans-Hexadec-2-enoyl-CoA | cytosol | 1.3.3.6, 1.3.8.7, 1.3.8.8 | fadE | -
3-cis-2-trans-enoyl-CoA isomerase | Hexadecenoyl-CoA (n-C16:1CoA) <-> Trans-Hexadec-2-enoyl-CoA | cytosol | 5.3.3.8 | fadB | -
Acetyl-CoA carboxylase | Acetyl-CoA + ATP + Bicarbonate -> ADP + H+ + Malonyl-CoA + Phosphate | cytosol | 6.4.1.2 | accA and accD and accB and accC | -
Malonyl-CoA-ACP transacylase | Acyl carrier protein + Malonyl-CoA <-> CoA + Malonyl-[acyl-carrier protein] | cytosol | 2.3.1.-, 2.3.1.0, 2.3.1.39 | acpP and fabD | -
Beta-ketoacyl-ACP synthase | Acetyl-ACP + H+ + Malonyl-[acyl-carrier protein] -> Acyl carrier protein + Acetoacetyl-ACP + CO2 | cytosol | 2.3.1.-, 2.3.1.179, 2.3.1.180 | fabB or fabF | -
Acetyl-CoA ACP transacylase | Acyl carrier protein + Acetyl-CoA <-> Acetyl-ACP + CoA | cytosol | 2.3.1.-, 2.3.1.179, 2.3.1.180 | acpP and fabH | -
Beta-ketoacyl-ACP synthase (2) | Acetyl-CoA + H+ + Malonyl-[acyl-carrier protein] -> Acetoacetyl-ACP + CO2 + CoA | cytosol | 2.3.1.180 | fabH | -
Malonyl-ACP decarboxylase | H+ + Malonyl-[acyl-carrier protein] -> Acetyl-ACP + CO2 | cytosol | 2.3.1, 4.1.1.87 | fabB | -
Acyl-CoA dehydrogenase (octadecanoyl-CoA) | FAD + Stearoyl-CoA (n-C18:0CoA) <-> FADH2 + Trans-Octadec-2-enoyl-CoA | cytosol | - | fadE | -
3-cis-2-trans-enoyl-CoA isomerase | Octadecenoyl-CoA (n-C18:1CoA) <-> Trans-Octadec-2-enoyl-CoA | cytosol | 5.3.3.8 | fadB | -
3-hydroxyacyl-CoA dehydratase (3-hydroxyoctadecanoyl-CoA) | (S)-3-Hydroxyoctadecanoyl-CoA <-> H2O + Trans-Octadec-2-enoyl-CoA | cytosol | 4.2.1.134, 4.2.1.17 | fadB or fadJ | -
3-hydroxyacyl-CoA dehydrogenase (3-oxooctadecanoyl-CoA), peroxisomal | 3-Oxooctadecanoyl-CoA + H+ + NADH <-> (S)-3-Hydroxyoctadecanoyl-CoA + NAD+ | cytosol | 1.1.1.35 | fadB or fadJ | -

Genes: atoB, fadI, fadA, accA, accD, accB, accC, fadE, acpP, fabH, fadB, fadJ, fabB, fabF, fabD